ROS detoxification in Bacteroides nov ERR2221405
Subsystem of AGORA2 Bacteroides nov ERR2221405, a genome-scale metabolic model of Bacteroides nov ERR2221405, version 2.01. It holds 3 reactions and 9 genes.

- 2 H+ + 2 superoxide => Hydrogen peroxide + O2 in the cytosol. Superoxide Dismutase (EC 1.15.1.1), encoded by ERR2221405.contigs.RAST.CDS.2227.
- Hydrogen peroxide + Reduced thioredoxin => 2 H2O + Oxidized thioredoxin in the cytosol. hydrogen peroxide reductase (thioredoxin) (EC 1.11.1.7), encoded by ERR2221405.contigs.RAST.CDS.2605 or ERR2221405.contigs.RAST.CDS.4040 or ERR2221405.contigs.RAST.CDS.4953 or ERR2221405.contigs.RAST.CDS.3385 or ERR2221405.contigs.RAST.CDS.330 or ERR2221405.contigs.RAST.CDS.2201 or ERR2221405.contigs.RAST.CDS.2934.
- 2 Hydrogen peroxide => 2 H2O + O2 in the cytosol. Hydrogen-Peroxide:Hydrogen-Peroxide Oxidoreductase Ec:1.11.1.6, encoded by ERR2221405.contigs.RAST.CDS.2852.

Genes: ERR2221405.contigs.RAST.CDS.2227, ERR2221405.contigs.RAST.CDS.2605, ERR2221405.contigs.RAST.CDS.4040, ERR2221405.contigs.RAST.CDS.4953, ERR2221405.contigs.RAST.CDS.3385, ERR2221405.contigs.RAST.CDS.330, ERR2221405.contigs.RAST.CDS.2201, ERR2221405.contigs.RAST.CDS.2934, ERR2221405.contigs.RAST.CDS.2852